Exchange and demand reactions in Loigolactobacillus backii
Subsystem of Lactobacillus backii strain TMW 1.2002 (Tjmoutinho/Lactobacillus), a genome-scale metabolic model of Loigolactobacillus backii. It holds 84 reactions.

Boundary reactions, extracellular, both ways: H+; L-methionine R-oxide; Pb; Glycine; Salicin; Cd2+; GLUM; D-Fructose; H2O; Cu2+; D-Mannitol; GLCN; NH3; hexanesulfonate; Fe2+; Maltose; Glycerol; Phosphate; L-Methionine; Choline sulfate; Zn2+; Choline; Sucrose; ethanesulfonate; Dulcose; Taurine; D-Serine; L-Serine; D-Methionine; L-Aspartate; N-Acetyl-D-glucosamine; Butyro-betaine; Ursin; XAN; Riboflavin; Sorbitol; D-Alanine; Mg; D-Mannose; Isethionate; butanesulfonate; L-Lysine; BET; fe3; Na+; Mn2+; Co2+; ARSENOBETAINE; L-Methionine S-oxide; Hg2+; L-Cysteate; D-Glucose; MOPS; TRHL; L-Glutamate; HYXN; crotonobetaine; Sulfoacetate; BIOT; O2; methanesulfonate; Uracil; K+; CELB; CO2; L-Isoleucine; Spermidine; Cl-; CoA; L-Tyrosine; Sulfate; Thiamin; Nicotinamide ribonucleotide; Oxidized glutathione; L-Phenylalanine; Heme; ocdca; L-Tryptophan; Menaquinone 7; H2S2O3; Folate; Lanosterol; Ca2+.

Boundary reactions, cytosol, both ways: Biomass.